# Methane metabolism - Chlamydia psittaci VS225
KEGG pathway cpsv00680
Organism: Chlamydia psittaci VS225 (Prokaryotes > Bacteria > Chlamydiota > Chlamydia)
The steps and any description are KEGG's general ones. This genome's genes are matched to them by orthology.
Class: Metabolism > Energy metabolism

Methane is metabolized principally by methanotrophs and methanogens in the global carbon cycle. Methanotrophs consume methane as the only source of carbon, while methanogens produce methane as a metabolic byproduct. Methylotrophs, which are microorganisms that can obtain energy for growth by oxidizing one-carbon compounds, such as methanol and methane, are situated between methanotrophs and methanogens. Methanogens can obtain energy for growth by converting a limited number of substrates to methane under anaerobic conditions. Three types of methanogenic pathways are known: CO2 to methane, methanol to methane, and acetate to methane. Methanogens use 2-mercaptoethanesulfonate (CoM; coenzyme M) as the terminal methyl carrier in methanogenesis and have four enzymes for CoM biosynthesis. Coenzyme B-Coenzyme M heterodisulfide reductase (Hdr), requiring for the final reaction steps of methanogenic pathway, is divided into two types: cytoplasmic HdrABC in most methanogens and membrane-bound HdrED in Methanosarcina species. In methanotrophs and methyltrophs methane is oxidized to form formaldehyde, which is at the diverging point for further oxidation to CO2 for energy source and assimilation for biosynthesis. There are three pathways that convert formaldehyde to C2 or C3 compounds: serine pathway, ribulose monophosphate pathway, and xylulose monophosphate pathway. The first two pathways are found in prokaryotes and the third is found in yeast. As a special case of methylotrophs, various amines can be used as carbon sources in trimethylamine metabolism.

Reactions:
Glycine => L-Serine. 5,10-Methylenetetrahydrofolate + Glycine + H2O <=> Tetrahydrofolate + L-Serine (R00945, EC 2.1.2.1). Catalysed by glycine hydroxymethyltransferase: glyA (B600_0265).
2-Phospho-D-glycerate <=> Phosphoenolpyruvate. 2-Phospho-D-glycerate <=> Phosphoenolpyruvate + H2O (R00658, EC 4.2.1.11). Catalysed by enolase 1/2/3: eno (B600_1099).
Oxaloacetate => (S)-Malate. (S)-Malate + NAD+ <=> Oxaloacetate + NADH + H+ (R00342, EC 1.1.1.37). Catalysed by malate dehydrogenase: mdh (B600_0839).
(2R)-3-Sulfolactate => 3-Sulfopyruvate. (2R)-3-Sulfolactate + NAD+ <=> 3-Sulfopyruvate + NADH + H+ (R07136, EC 1.1.1.37). Catalysed by malate dehydrogenase: mdh.
Glycerone phosphate <=> D-Fructose 1,6-bisphosphate. D-Fructose 1,6-bisphosphate <=> Glycerone phosphate + D-Glyceraldehyde 3-phosphate (R01068, EC 4.1.2.13). Catalysed by fructose-bisphosphate aldolase, class I: B600_0579.
D-Fructose 6-phosphate => D-Fructose 1,6-bisphosphate. ATP + D-Fructose 6-phosphate <=> ADP + D-Fructose 1,6-bisphosphate (R00756, EC 2.7.1.11). Catalysed by 6-phosphofructokinase 1: B600_0697.
L-Serine => 5,10-Methylenetetrahydromethanopterin. L-Serine + 5,6,7,8-Tetrahydromethanopterin <=> 5,10-Methylenetetrahydromethanopterin + Glycine + H2O (R09099, EC 2.1.2.1). Catalysed by glycine hydroxymethyltransferase: glyA.
2-Phospho-D-glycerate <=> 3-Phospho-D-glycerate (R01518, EC 5.4.2.11). Catalysed by 2,3-bisphosphoglycerate-dependent phosphoglycerate mutase: gpm1 (B600_1029).
